One subsystem of Model Exported from COBRA Toolbox (emilpaulitz/PCM), a genome-scale metabolic model of an organism or community that the file does not name: 3 reactions and 4 genes.

reaction | equation | compartment | EC | gene rule | PMID
L-glutamate:ferredoxin oxidoreductase (transaminating) | alpha-Ketoglutarate, 2-Oxoglutarate + Glutamine + 2 H+, proton + 2 Reduced ferredoxin → 2 Glutamate + 2 Oxidized ferredoxin | chloroplast | 1.4.7.1 | ATZin9_2G41300 or ATZin9_5G13010 or ATZin9_5G51920 | -
acetyl-CoA:oxaloacetate C-acetyltransferase (thioester-hydrolysing) | H2O, water + [FA0705] CoA 2:0 [Acetyl coenzyme A] + Oxaloacetate → CoA + H+, proton + Citrate | chloroplast | 2.3.3.1, 2.3.3.3, 2.3.3.5, 2.3.3.16 | - | -
citrate hydro-lyase (cis-aconitate-forming) | Citrate ⇌ H2O, water + cis-Aconitate | chloroplast | 4.2.1.3 | ATZin9_2G14970 | -

Genes: ATZin9_2G41300, ATZin9_5G13010, ATZin9_5G51920, ATZin9_2G14970

Subsystem: MetaCyc:nitrogen remobilization from senescing leaves